Cardiolipin Biosynthesis CL(i-12:0/17:0/i-19:0/i-21:0) (SMP0665308)

Organism: Rattus norvegicus
Category: Metabolite Pathway / Metabolic
Propagated by homology from SMP0224799

Description:
Cardiolipin (CL) is an important component of the inner mitochondrial membrane where it constitutes about 20% of the total lipid composition. It is essential for the optimal function of numerous enzymes that are involved in mitochondrial energy metabolism (Wikipedia). Cardiolipin biosynthesis occurs mainly in the mitochondria, but there also exists an alternative synthesis route for CDP-diacylglycerol that takes place in the endoplasmic reticulum. This second route may supplement this pathway. All membrane-localized enzymes are coloured dark green in the image. First, dihydroxyacetone phosphate (or glycerone phosphate) from glycolysis is used by the cytosolic enzyme glycerol-3-phosphate dehydrogenase [NAD(+)] to synthesize sn-glycerol 3-phosphate. Second, the mitochondrial outer membrane enzyme glycerol-3-phosphate acyltransferase esterifies an acyl-group to the sn-1 position of sn-glycerol 3-phosphate to form 1-acyl-sn-glycerol 3-phosphate (lysophosphatidic acid or LPA). Third, the enzyme 1-acyl-sn-glycerol-3-phosphate acyltransferase converts LPA into phosphatidic acid (PA or 1,2-diacyl-sn-glycerol 3-phosphate) by esterifying an acyl-group to the sn-2 position of the glycerol backbone. PA is then transferred to the inner mitochondrial membrane to continue cardiolipin synthesis. Fourth, magnesium-dependent phosphatidate cytidylyltransferase catalyzes the conversion of PA into CDP-diacylglycerol. Fifth, CDP-diacylglycerol--glycerol-3-phosphate 3-phosphatidyltransferase synthesizes phosphatidylglycerophosphate (PGP). Sixth, phosphatidylglycerophosphatase and protein-tyrosine phosphatase dephosphorylates PGP to form phosphatidylglycerol (PG). Last, cardiolipin synthase catalyzes the synthesis of cardiolipin by transferring a phosphatidyl group from a second CDP-diacylglycerol to PG. It requires a divalent metal cation cofactor.

References:
PMID 15057822, PMID 22673903, PMID 15489334, PMID 15632090